One subsystem of GCA_003269275.1 (dienerlab/2026_strain_course), a genome-scale metabolic model of an organism or community that the file does not name: 5 reactions and 2 genes.

1. alpha-D-Glucose 1-phosphate 1,6-phosphomutase, EC 5.4.2.2
   Glucose-1-phosphate <-> D-glucose-6-phosphate  (cytosol)
   Genes: QLTS01000013_1_24
   KEGG R08639; MetaNetX MNXR102548

2. D-Ribose 1,5-phosphomutase, EC 5.4.2.2
   Ribose 1-phosphate <-> ribose-5-phosphate  (cytosol)
   Genes: QLTS01000006_1_95 or QLTS01000013_1_24
   MetaNetX MNXR106810

3. alpha-D-Hexose 1-phosphate 1,6-phosphomutase, EC 5.4.2.2
   alpha-D-Hexose 1-phosphate <-> alpha-D-Hexose 6-phosphate  (cytosol)
   Genes: QLTS01000013_1_24
   KEGG R03319; MetaNetX MNXR108091

4. alpha-D-glucose 1,6-phosphomutase, EC 5.4.2.2
   Glucose-1-phosphate <-> beta-D-Glucose 6-phosphate  (cytosol)
   Genes: QLTS01000013_1_24

5. D-Ribose 1,5-phosphomutase, EC 5.4.2.2
   Ribose 1-phosphate <-> alpha-D-Ribose 5-phosphate  (cytosol)
   Genes: QLTS01000006_1_95 or QLTS01000013_1_24

Subsystem: glucose and glucose-1-phosphate degradation